Valine, leucine and isoleucine degradation in Acholeplasma laidlawii PG-8A
Subsystem of KBase model GCF_000018785.1, a genome-scale metabolic model of Acholeplasma laidlawii PG-8A. It holds 8 reactions and 2 genes.
The model file names no subsystems; reactions are grouped by the subsystem or pathway that their identifiers have in BiGG, VMH, KEGG or MetaCyc, so a group may be only a fragment of its pathway.

reaction | equation | compartment | EC | gene rule | PMID
rxn01575_c0: L-Isoleucine:2-oxoglutarate aminotransferase | 2-Oxoglutarate + L-Isoleucine <=> L-Glutamate + 3MOP | cytosol | 2.6.1.42 | ACL_RS05695 | -
rxn00903_c0: L-Valine:2-oxoglutarate aminotransferase | 2-Oxoglutarate + L-Valine <=> L-Glutamate + 3-Methyl-2-oxobutanoate | cytosol | 2.6.1.42, 2.6.1.6 | ACL_RS05695 | -
rxn00806_c0: L-Leucine:2-oxoglutarate aminotransferase | 2-Oxoglutarate + L-Leucine <=> L-Glutamate + 4MOP | cytosol | 2.6.1.42, 2.6.1.6, 2.6.1.67 | ACL_RS05695 | -
rxn00676_c0: acetyl-CoA:propanoyl-CoA 2-C-acetyltransferase | Acetyl-CoA + Propionyl-CoA <=> CoA + 2-Methylacetoacetyl-CoA | cytosol | 2.3.1.16, 2.3.1.9 | ACL_RS02520 | -
rxn02933_c0: (2S,3S)-3-hydroxy-2-methylbutanoyl-CoA:NAD+ oxidoreductase | NADH + H+ + 2-Methylacetoacetyl-CoA => NAD + 2-methyl-3-hydroxy-butyryl-CoA | cytosol | 1.1.1.178, 1.1.1.35 | - | -
rxn02934_c0: (2S,3S)-3-Hydroxy-2-methylbutanoyl-CoA hydro-liase | 2-methyl-3-hydroxy-butyryl-CoA => H2O + Tiglyl-CoA | cytosol | 4.2.1.17 | - | -
rxn01504_c0: (S)-3-Hydroxy-3-methylglutaryl-CoA hydro-lyase (trans-3-methylglutaconyl-CoA-forming) | HMG-CoA => H2O + 3-Methylglutaconyl-CoA | cytosol | 4.2.1.18 | - | -
rxn02889_c0: 3-Methylcrotonoyl-CoA:carbon-dioxide ligase (ADP-forming) | ADP + Phosphate + H+ + 3-Methylglutaconyl-CoA => ATP + H2CO3 + Dimethylacryloyl-CoA | cytosol | 6.4.1.4 | - | -

Genes: ACL_RS05695, ACL_RS02520